One subsystem of AGORA2 Lactobacillus crispatus JV V01, a genome-scale metabolic model of Lactobacillus crispatus JV V01, version 2.01: 8 reactions and 13 genes.
Reactions are grouped by the subsystem they have in other AGORA2 strains.

- Adenylyl-[ThiS protein] + S-sulfanylcysteine-[IscS protein] + NADPH <=> AMP + HS-[IscS protein] + NADP+ + Thiocarboxy-[ThiS protein] in the cytoplasm. tRNA uracil 4-sulfurtransferase, encoded by 491076.4.594_21.peg.
- ATP + L-cysteine + 1-deoxy-D-xylulose 5-phosphate + L-tyrosine => 4-Hydroxy-benzyl alcohol + 4-Methyl-5-(2-phosphoethyl)-thiazole + L-alanine + AMP + CO2 + H2O + H+ + Diphosphate in the cytoplasm. thiazole phosphate synthesis, encoded by unknown genes and (WP_005719097.1 or HMPREF0506_RS02590 or E6A57_RS04325 [WP_005718858.1] or WP_005722792.1) and unknown genes.
- ATP + Thiamin => AMP + H+ + Thiamine diphosphate in the cytoplasm. Thiamin Pyrophosphokinase (Ec 2.7.6.2), encoded by HMPREF0506_RS04220.
- H2O + Thiamine diphosphate => H+ + phosphate + Thiamin monophosphate in the cytoplasm. Thiamin Pyrophosphatase (EC 3.6.1.-, 3.6.1.15), encoded by WP_005720523.1.
- ATP + Thiamin monophosphate => ADP + Thiamine diphosphate in the cytoplasm. thiamine-phosphate kinase (EC 2.7.4.16), encoded by WP_005719692.1 or HMPREF0506_RS05175.
- H2O + Thiamin => 4-Amino-5-hydroxymethyl-2-methylpyrimidine + 4-Methyl-5-(2-hydroxyethyl)-thiazole + H+ in the cytoplasm. thiaminase (EC 3.5.99.2), encoded by HMPREF0506_RS05920 or WP_005719942.1.
- 4-Amino-5-hydroxymethyl-2-methylpyrimidine + ATP => 4-Amino-2-methyl-5-phosphomethylpyrimidine + ADP + H+ in the cytoplasm. hydroxymethylpyrimidine kinase (ATP) (EC 2.7.1.49), encoded by HMPREF0506_RS06315.
- 4-Amino-2-methyl-5-phosphomethylpyrimidine + ATP => 2-Methyl-4-amino-5-hydroxymethylpyrimidine diphosphate + ADP in the cytoplasm. phosphomethylpyrimidine kinase (EC 2.7.4.7), encoded by 491076.4.1272_18.peg.

Subsystem: Thiamine metabolism